Valine, leucine and isoleucine biosynthesis - Rickettsia prowazekii RpGvF24
KEGG pathway rpv00290
Organism: Rickettsia prowazekii RpGvF24 (Prokaryotes > Bacteria > Alphaproteobacteria > Rickettsia)
The steps and any description are KEGG's general ones. This genome's genes are matched to them by orthology.
Class: Metabolism > Amino acid metabolism

Reactions
  3-Methyl-2-oxobutanoic acid => L-Valine. L-Valine + 2-Oxoglutarate <=> 3-Methyl-2-oxobutanoic acid + L-Glutamate (R01214, EC 2.6.1.42). Catalysed by branched-chain amino acid aminotransferase: MA7_02075.
  (S)-3-Methyl-2-oxopentanoic acid => L-Isoleucine. L-Isoleucine + 2-Oxoglutarate <=> (S)-3-Methyl-2-oxopentanoic acid + L-Glutamate (R02199, EC 2.6.1.42). Catalysed by branched-chain amino acid aminotransferase: MA7_02075.
  L-Leucine <=> 4-Methyl-2-oxopentanoate. L-Leucine + 2-Oxoglutarate <=> 4-Methyl-2-oxopentanoate + L-Glutamate (R01090, EC 2.6.1.42). Catalysed by branched-chain amino acid aminotransferase: MA7_02075.
